Cardiolipin Biosynthesis CL(a-13:0/17:0/i-18:0/i-19:0) (SMP0224365)

Organism: Homo sapiens
Category: Metabolite Pathway / Metabolic

Description:
Cardiolipin (CL) is an important component of the inner mitochondrial membrane where it constitutes about 20% of the total lipid composition. It is essential for the optimal function of numerous enzymes that are involved in mitochondrial energy metabolism (Wikipedia). Cardiolipin biosynthesis occurs mainly in the mitochondria, but there also exists an alternative synthesis route for CDP-diacylglycerol that takes place in the endoplasmic reticulum. This second route may supplement this pathway. All membrane-localized enzymes are coloured dark green in the image. First, dihydroxyacetone phosphate (or glycerone phosphate) from glycolysis is used by the cytosolic enzyme glycerol-3-phosphate dehydrogenase [NAD(+)] to synthesize sn-glycerol 3-phosphate. Second, the mitochondrial outer membrane enzyme glycerol-3-phosphate acyltransferase esterifies an acyl-group to the sn-1 position of sn-glycerol 3-phosphate to form 1-acyl-sn-glycerol 3-phosphate (lysophosphatidic acid or LPA). Third, the enzyme 1-acyl-sn-glycerol-3-phosphate acyltransferase converts LPA into phosphatidic acid (PA or 1,2-diacyl-sn-glycerol 3-phosphate) by esterifying an acyl-group to the sn-2 position of the glycerol backbone. PA is then transferred to the inner mitochondrial membrane to continue cardiolipin synthesis. Fourth, magnesium-dependent phosphatidate cytidylyltransferase catalyzes the conversion of PA into CDP-diacylglycerol. Fifth, CDP-diacylglycerol--glycerol-3-phosphate 3-phosphatidyltransferase synthesizes phosphatidylglycerophosphate (PGP). Sixth, phosphatidylglycerophosphatase and protein-tyrosine phosphatase dephosphorylates PGP to form phosphatidylglycerol (PG). Last, cardiolipin synthase catalyzes the synthesis of cardiolipin by transferring a phosphatidyl group from a second CDP-diacylglycerol to PG. It requires a divalent metal cation cofactor.

Reactions among these elements:
1. Dihydroxyacetone phosphate + NADH => Glycerol 3-phosphate + NAD; catalysed by Glycerol-3-phosphate dehydrogenase [NAD(+)], cytoplasmic (GPD1)
2. Anteisotridecanoyl-CoA + Glycerol 3-phosphate => Coenzyme A + LysoPA(a-13:0/0:0); catalysed by Glycerol-3-phosphate acyltransferase (GPAM)

Proteins:
Glycerol-3-phosphate dehydrogenase [NAD(+)], cytoplasmic (GPD1, P21695); 1-Acyl-sn-glycerol-3-phosphate acyltransferase epsilon (AGPAT5, Q9NUQ2); Phosphatidate cytidylyltransferase 2 (CDS2, O95674); CDP-diacylglycerol--glycerol-3-phosphate 3-phosphatidyltransferase, mitochondrial (PGS1, Q32NB8); Phosphatidylglycerophosphatase and protein-tyrosine phosphatase 1 (PTPMT1, Q8WUK0); Cardiolipin synthase (CRLS1, Q9UJA2); Glycerol-3-phosphate acyltransferase

Genes in the diagram:
GPAM

Metabolites:
Anteisotridecanoyl-CoA; CDP-DG(i-18:0/i-19:0); Coenzyme A; Cytidine monophosphate; Cytidine triphosphate; Dihydroxyacetone phosphate; Glycerol 3-phosphate; Heptadecanoyl-CoA; Hydrogen Ion; LysoPA(a-13:0/0:0); NAD; NADH; PG(16:0/16:0); Phosphate; Pyrophosphate; Water

References:
PMID 16678169, PMID 21173190, PMID 22409430, PMID 16460752, PMID 24549054, PMID 7772607, PMID 14702039, PMID 17974005